One subsystem of MGYG000314960.gff (ParkinsonLab/ChickenGIT_modeling), a genome-scale metabolic model of an organism or community that the file does not name: 3 reactions and 1 gene.

1. ATP:GTP 3'-diphosphotransferase, EC 2.7.6.5
   ATP + GTP => 2 H+ + AMP + Guanosine 5'-triphosphate,3'-diphosphate  (cytosol)
   Genes: MGYG000314960_7_44759_42696

2. GDP diphosphokinase, EC 2.7.6.5
   ATP + GDP => 2 H+ + AMP + Guanosine 3',5'-bis(diphosphate)  (cytosol)
   Genes: MGYG000314960_7_44759_42696

3. guanosine-3',5'-bis(diphosphate) 3'-diphosphohydrolase, EC 3.1.7.2
   H2O + Guanosine 3',5'-bis(diphosphate) => PPi + GDP  (cytosol)
   Genes: MGYG000314960_7_44759_42696

Subsystem: ppGpp biosynthesis